Path2Models BMID000000141091: Polyketide sugar unit biosynthesis
Organism: halophilic archaeon DL31
4 reactions and 11 genes.
The model assigns no subsystems; reactions are grouped by the KEGG pathway of their KEGG reaction, so a group may be only a fragment of its pathway. Arrows are two-way because the pipeline did not curate directions.

1. dTDP-6-deoxy-L-talose:NADP+ 4-oxidoreductase (MNXR19172_i), EC 1.1.1.133, 1.1.1.134
   H(+) + dTDP-4-dehydro-6-deoxy-L-mannose(2-) + NADPH <=> NADP(+) + dTDP-6-deoxy-beta-L-mannose  (intracellular)
   Genes: Halar_0606 or MetaCyc_GJDQ_3647_MONOMER

2. dTDP-4-dehydro-6-deoxy-D-glucose 3,5-epimerase (MNXR20325_i), EC 5.1.3.13
   dTDP-4-dehydro-6-deoxy-L-mannose(2-) <=> dTDP-4-dehydro-6-deoxy-alpha-D-glucose  (intracellular)
   Genes: Halar_0603

3. dTDPglucose 4,6-hydro-lyase (MNXR5009_i), EC 4.2.1.46
   H2O + dTDP-4-dehydro-6-deoxy-alpha-D-glucose <=> dTDP-alpha-D-glucose  (intracellular)
   Genes: Halar_0607 or MetaCyc_GJDQ_3648_MONOMER

4. dTTP:alpha-D-glucose-1-phosphate thymidylyltransferase (MNXR31449_i), EC 2.7.7.24, 2.7.7.33
   H(+) + diphosphate(3-) + dTDP-alpha-D-glucose <=> H(+) + dTTP(3-) + alpha-D-glucose 1-phosphate(2-)  (intracellular)
   Genes: Halar_0604 or Halar_1326 or Halar_1613 or Halar_2203 or Halar_2213 or MetaCyc_GJDQ_3645_MONOMER

Genes: Halar_0606, MetaCyc_GJDQ_3647_MONOMER, Halar_0603, Halar_0607, MetaCyc_GJDQ_3648_MONOMER, Halar_0604, Halar_1326, Halar_1613, Halar_2203, Halar_2213, MetaCyc_GJDQ_3645_MONOMER